blankName (saracardoso/Metabolic_Models): Transport reactions (part 4 of 20)
Organism: Homo sapiens
4034 reactions and 586 genes.

- prostaglandin D3 [cytosol] → prostaglandin D3 [extracellular]. MAR06267, encoded by SLC22A10. PMID 12883891, 12856180, 11023036, 1554704, 18021224, 4553030, 793184, 8725559, 8781017, 12739169. Closed in the default model.
- glutathionyl-leukotriene C4 [cytosol] + HCO3- [cytosol] + prostaglandin D3 [extracellular] → glutathionyl-leukotriene C4 [extracellular] + HCO3- [extracellular] + prostaglandin D3 [cytosol]. MAR06187, encoded by SLCO1B1. PMID 14579113, 11076396. Closed in the default model.
- HCO3- [cytosol] + prostaglandin D3 [extracellular] + S-glutathionyl-2-4-dinitrobenzene [cytosol] → HCO3- [extracellular] + prostaglandin D3 [cytosol] + S-glutathionyl-2-4-dinitrobenzene [extracellular]. MAR06188, encoded by SLCO1B1. PMID 14579113, 11076396. Closed in the default model.
- HCO3- [cytosol] + prostaglandin D3 [extracellular] + S-glutathionyl-ethacrynic acid [cytosol] → HCO3- [extracellular] + prostaglandin D3 [cytosol] + S-glutathionyl-ethacrynic acid [extracellular]. MAR06189, encoded by SLCO1B1. PMID 14579113, 11076396. Closed in the default model.
- GSH [cytosol] + HCO3- [cytosol] + prostaglandin E1 [extracellular] → GSH [extracellular] + HCO3- [extracellular] + prostaglandin E1 [cytosol]. MAR06233, encoded by SLCO2A1. PMID 11076394, 11076396, 14579113. Closed in the default model.
- ATP [cytosol] + H2O [cytosol] + prostaglandin E1 [cytosol] → ADP [cytosol] + H+ [cytosol] + Pi [cytosol] + prostaglandin E1 [extracellular]. MAR08934, encoded by ABCC4.
- glutathionyl-leukotriene C4 [cytosol] + HCO3- [cytosol] + prostaglandin E1 [extracellular] → glutathionyl-leukotriene C4 [extracellular] + HCO3- [extracellular] + prostaglandin E1 [cytosol]. MAR06190, encoded by SLCO1B1. PMID 14579113, 11076396. Closed in the default model.
- HCO3- [cytosol] + prostaglandin E1 [extracellular] + S-glutathionyl-2-4-dinitrobenzene [cytosol] → HCO3- [extracellular] + prostaglandin E1 [cytosol] + S-glutathionyl-2-4-dinitrobenzene [extracellular]. MAR06191, encoded by SLCO1B1. PMID 14579113, 11076396. Closed in the default model.
- HCO3- [cytosol] + prostaglandin E1 [extracellular] + S-glutathionyl-ethacrynic acid [cytosol] → HCO3- [extracellular] + prostaglandin E1 [cytosol] + S-glutathionyl-ethacrynic acid [extracellular]. MAR06192, encoded by SLCO1B1. PMID 14579113, 11076396. Closed in the default model.
- prostaglandin E1 [extracellular] → prostaglandin E1 [cytosol]. MAR06268, encoded by SLCO2A1 or SLCO3A1. PMID 12883891, 12856180, 11023036, 1554704, 18021224, 4553030, 793184, 8725559, 8781017, 12739169.
- HCO3- [cytosol] + prostaglandin E1 [extracellular] → HCO3- [extracellular] + prostaglandin E1 [cytosol]. MAR08933, encoded by SLCO2A1. Closed in the default model.
- GSH [cytosol] + HCO3- [cytosol] + prostaglandin F1alpha [extracellular] → GSH [extracellular] + HCO3- [extracellular] + prostaglandin F1alpha [cytosol]. MAR06235, encoded by SLCO2A1. PMID 11076394, 11076396, 14579113. Closed in the default model.
- prostaglandin F1alpha [cytosol] → prostaglandin F1alpha [extracellular]. MAR06270, encoded by SLC22A10. PMID 12883891, 12856180, 11023036, 1554704, 18021224, 4553030, 793184, 8725559, 8781017, 12739169. Closed in the default model.
- glutathionyl-leukotriene C4 [cytosol] + HCO3- [cytosol] + prostaglandin F1alpha [extracellular] → glutathionyl-leukotriene C4 [extracellular] + HCO3- [extracellular] + prostaglandin F1alpha [cytosol]. MAR06196, encoded by SLCO1B1. PMID 14579113, 11076396. Closed in the default model.
- HCO3- [cytosol] + prostaglandin F1alpha [extracellular] + S-glutathionyl-2-4-dinitrobenzene [cytosol] → HCO3- [extracellular] + prostaglandin F1alpha [cytosol] + S-glutathionyl-2-4-dinitrobenzene [extracellular]. MAR06197, encoded by SLCO1B1. PMID 14579113, 11076396. Closed in the default model.
- GSH [cytosol] + HCO3- [cytosol] + prostaglandin F2alpha [extracellular] → GSH [extracellular] + HCO3- [extracellular] + prostaglandin F2alpha [cytosol]. MAR06236, encoded by SLCO2A1. PMID 11076394, 11076396, 14579113. Closed in the default model.
- GSH [cytosol] + HCO3- [cytosol] + prostaglandin F2beta [extracellular] → GSH [extracellular] + HCO3- [extracellular] + prostaglandin F2beta [cytosol]. MAR06237, encoded by SLCO2A1. PMID 11076394, 11076396, 14579113. Closed in the default model.
- prostaglandin F2beta [cytosol] → prostaglandin F2beta [extracellular]. MAR06271, encoded by SLC22A10. PMID 12883891, 12856180, 11023036, 1554704, 18021224, 4553030, 793184, 8725559, 8781017, 12739169. Closed in the default model.
- glutathionyl-leukotriene C4 [cytosol] + HCO3- [cytosol] + prostaglandin F2beta [extracellular] → glutathionyl-leukotriene C4 [extracellular] + HCO3- [extracellular] + prostaglandin F2beta [cytosol]. MAR06202, encoded by SLCO1B1. PMID 14579113, 11076396. Closed in the default model.
- HCO3- [cytosol] + prostaglandin F2beta [extracellular] + S-glutathionyl-2-4-dinitrobenzene [cytosol] → HCO3- [extracellular] + prostaglandin F2beta [cytosol] + S-glutathionyl-2-4-dinitrobenzene [extracellular]. MAR06203, encoded by SLCO1B1. PMID 14579113, 11076396. Closed in the default model.
- HCO3- [cytosol] + prostaglandin F2beta [extracellular] + S-glutathionyl-ethacrynic acid [cytosol] → HCO3- [extracellular] + prostaglandin F2beta [cytosol] + S-glutathionyl-ethacrynic acid [extracellular]. MAR06204, encoded by SLCO1B1. PMID 14579113, 11076396. Closed in the default model.
- GSH [cytosol] + HCO3- [cytosol] + prostaglandin G2 [extracellular] → GSH [extracellular] + HCO3- [extracellular] + prostaglandin G2 [cytosol]. MAR06238, encoded by SLCO2A1. PMID 11076394, 11076396, 14579113. Closed in the default model.
- prostaglandin G2 [cytosol] → prostaglandin G2 [extracellular]. MAR06272, encoded by SLC22A10. PMID 12883891, 12856180, 11023036, 1554704, 18021224, 4553030, 793184, 8725559, 8781017, 12739169. Closed in the default model.
- glutathionyl-leukotriene C4 [cytosol] + HCO3- [cytosol] + prostaglandin G2 [extracellular] → glutathionyl-leukotriene C4 [extracellular] + HCO3- [extracellular] + prostaglandin G2 [cytosol]. MAR06205, encoded by SLCO1B1. PMID 14579113, 11076396. Closed in the default model.
- prostaglandin G2 [cytosol] → prostaglandin G2 [endoplasmic reticulum]. MAR01306, no gene assigned. Closed in the default model.
- HCO3- [cytosol] + prostaglandin G2 [extracellular] + S-glutathionyl-2-4-dinitrobenzene [cytosol] → HCO3- [extracellular] + prostaglandin G2 [cytosol] + S-glutathionyl-2-4-dinitrobenzene [extracellular]. MAR06206, encoded by SLCO1B1. PMID 14579113, 11076396. Closed in the default model.
- HCO3- [cytosol] + prostaglandin G2 [extracellular] + S-glutathionyl-ethacrynic acid [cytosol] → HCO3- [extracellular] + prostaglandin G2 [cytosol] + S-glutathionyl-ethacrynic acid [extracellular]. MAR06207, encoded by SLCO1B1. PMID 14579113, 11076396. Closed in the default model.
- GSH [cytosol] + HCO3- [cytosol] + prostaglandin H2 [extracellular] → GSH [extracellular] + HCO3- [extracellular] + prostaglandin H2 [cytosol]. MAR06239, encoded by SLCO2A1. PMID 11076394, 11076396, 14579113. Closed in the default model.
- prostaglandin H2 [cytosol] → prostaglandin H2 [extracellular]. MAR06273, encoded by SLC22A10. PMID 12883891, 12856180, 11023036, 1554704, 18021224, 4553030, 793184, 8725559, 8781017, 12739169. Closed in the default model.
- glutathionyl-leukotriene C4 [cytosol] + HCO3- [cytosol] + prostaglandin H2 [extracellular] → glutathionyl-leukotriene C4 [extracellular] + HCO3- [extracellular] + prostaglandin H2 [cytosol]. MAR06208, encoded by SLCO1B1. PMID 14579113, 11076396. Closed in the default model.
- prostaglandin H2 [cytosol] ⇌ prostaglandin H2 [endoplasmic reticulum]. MAR01311, no gene assigned.
- HCO3- [cytosol] + prostaglandin H2 [extracellular] + S-glutathionyl-2-4-dinitrobenzene [cytosol] → HCO3- [extracellular] + prostaglandin H2 [cytosol] + S-glutathionyl-2-4-dinitrobenzene [extracellular]. MAR06209, encoded by SLCO1B1. PMID 14579113, 11076396. Closed in the default model.
- HCO3- [cytosol] + prostaglandin H2 [extracellular] + S-glutathionyl-ethacrynic acid [cytosol] → HCO3- [extracellular] + prostaglandin H2 [cytosol] + S-glutathionyl-ethacrynic acid [extracellular]. MAR06210, encoded by SLCO1B1. PMID 14579113, 11076396. Closed in the default model.
- HCO3- [cytosol] + prostaglandin H2 [extracellular] → HCO3- [extracellular] + prostaglandin H2 [cytosol]. MAR08936, encoded by SLCO2A1. Closed in the default model.
- GSH [cytosol] + HCO3- [cytosol] + prostaglandin I2 [extracellular] → GSH [extracellular] + HCO3- [extracellular] + prostaglandin I2 [cytosol]. MAR06240, encoded by SLCO2A1. PMID 11076394, 11076396, 14579113. Closed in the default model.
- prostaglandin I2 [cytosol] → prostaglandin I2 [extracellular]. MAR06274, encoded by SLC22A10. PMID 12883891, 12856180, 11023036, 1554704, 18021224, 4553030, 793184, 8725559, 8781017, 12739169. Closed in the default model.
- glutathionyl-leukotriene C4 [cytosol] + HCO3- [cytosol] + prostaglandin I2 [extracellular] → glutathionyl-leukotriene C4 [extracellular] + HCO3- [extracellular] + prostaglandin I2 [cytosol]. MAR06211, encoded by SLCO1B1. PMID 14579113, 11076396. Closed in the default model.
- prostaglandin I2 [cytosol] → prostaglandin I2 [endoplasmic reticulum]. MAR01309, no gene assigned. Closed in the default model.
- prostaglandin I2 → 15-Keto-Prostaglandin F2A in the cytosol. Formation of Prostaglandin I2, no gene assigned. PMID 21962087. Closed in the default model.
- HCO3- [cytosol] + prostaglandin I2 [extracellular] + S-glutathionyl-2-4-dinitrobenzene [cytosol] → HCO3- [extracellular] + prostaglandin I2 [cytosol] + S-glutathionyl-2-4-dinitrobenzene [extracellular]. MAR06212, encoded by SLCO1B1. PMID 14579113, 11076396. Closed in the default model.
- HCO3- [cytosol] + prostaglandin I2 [extracellular] + S-glutathionyl-ethacrynic acid [cytosol] → HCO3- [extracellular] + prostaglandin I2 [cytosol] + S-glutathionyl-ethacrynic acid [extracellular]. MAR06213, encoded by SLCO1B1. PMID 14579113, 11076396. Closed in the default model.
- HCO3- [cytosol] + prostaglandin I2 [extracellular] → HCO3- [extracellular] + prostaglandin I2 [cytosol]. MAR08937, no gene assigned. Closed in the default model.
- GSH [cytosol] + Pi [mitochondria] → GSH [mitochondria] + Pi [cytosol]. MAR04940, encoded by SLC25A10. PMID 15845418, 16600197, 9639574.
- GSH [cytosol] → GSH [peroxisome]. MAR09014, no gene assigned.
- GSH [cytosol] ⇌ GSH [endoplasmic reticulum]. MAR01035, no gene assigned.
- GSH [cytosol] → GSH [extracellular]. Utilized Transport (EC 1.8.1.9), no gene assigned. PMID 15845416. Closed in the default model.
- GSH [cytosol] + HCO3- [cytosol] + 10-HETE [extracellular] → 10-HETE [cytosol] + GSH [extracellular] + HCO3- [extracellular]. Resistance-Nodulation-Cell Division (Rnd) Tcdb:2.A.60.1.2, encoded by SLCO2A1. PMID 11076394, 11076396, 14579113. Closed in the default model.
- 10-HETE [cytosol] + ATP [cytosol] + H2O [cytosol] → ADP [cytosol] + H+ [cytosol] + Pi [cytosol] + 10-HETE [extracellular]. Transport of W-Hydroxyl Arachidonic Acid, Active Transport, no gene assigned. PMID 24653705, 9831619, 5555776, 23104810. Closed in the default model.
- glutathionyl-leukotriene C4 [cytosol] + HCO3- [cytosol] + 10-HETE [extracellular] → 10-HETE [cytosol] + glutathionyl-leukotriene C4 [extracellular] + HCO3- [extracellular]. Resistance-Nodulation-Cell Division (Rnd) Tcdb:2.A.60.1.5, encoded by SLCO1B1. PMID 11076396, 14579113. Closed in the default model.
- 10-HETE [cytosol] ⇌ 10-HETE [extracellular]. Transport of W-Hydroxyl Arachidonic Acid, Diffusion, no gene assigned.
- HCO3- [cytosol] + S-glutathionyl-2-4-dinitrobenzene [cytosol] + 10-HETE [extracellular] → 10-HETE [cytosol] + HCO3- [extracellular] + S-glutathionyl-2-4-dinitrobenzene [extracellular]. Resistance-Nodulation-Cell Division (Rnd) Tcdb:2.A.60.1.5, encoded by SLCO1B1. PMID 11076396, 14579113. Closed in the default model.
- HCO3- [cytosol] + S-glutathionyl-ethacrynic acid [cytosol] + 10-HETE [extracellular] → 10-HETE [cytosol] + HCO3- [extracellular] + S-glutathionyl-ethacrynic acid [extracellular]. Resistance-Nodulation-Cell Division (Rnd) Tcdb:2.A.60.1.5, encoded by SLCO1B1. PMID 11076396, 14579113. Closed in the default model.
- 10-HETE [extracellular] → 10-HETE [cytosol]. Organic Anion Transporter 5 Utilized Transport, encoded by SLC22A10. PMID 11023036, 12739169, 12856180, 12883891, 1554704, 18021224, 4553030, 793184, 8725559, 8781017. Closed in the default model.
- estrone 3-sulfate [extracellular] + glutathionyl-leukotriene C4 [cytosol] + HCO3- [cytosol] → estrone 3-sulfate [cytosol] + glutathionyl-leukotriene C4 [extracellular] + HCO3- [extracellular]. MAR06130, encoded by SLCO1B1. PMID 14579113, 11076396. Closed in the default model.
- estrone 3-sulfate [extracellular] + HCO3- [cytosol] + S-glutathionyl-ethacrynic acid [cytosol] → estrone 3-sulfate [cytosol] + HCO3- [extracellular] + S-glutathionyl-ethacrynic acid [extracellular]. MAR06132, encoded by SLCO1B1. PMID 14579113, 11076396. Closed in the default model.
- estrone 3-sulfate [extracellular] → estrone 3-sulfate [cytosol]. MAR06248, encoded by SLCO2B1. PMID 12883891, 12856180, 11023036, 1554704, 18021224, 4553030, 793184, 8725559, 8781017, 12739169.
- estrone 3-sulfate [extracellular] + 2 Na+ [extracellular] → estrone 3-sulfate [cytosol] + 2 Na+ [cytosol]. MAR07946, encoded by SLC10A1 or SLC10A2. Closed in the default model.
- ATP [cytosol] + estrone 3-sulfate [extracellular] + H2O [cytosol] → ADP [cytosol] + estrone 3-sulfate [cytosol] + H+ [cytosol] + Pi [cytosol]. Estrone-Sulphate Transport by ABCa8, encoded by ABCA8. Closed in the default model.
- ATP [cytosol] + glutathionyl-leukotriene C4 [cytosol] + H2O [cytosol] → ADP [cytosol] + glutathionyl-leukotriene C4 [extracellular] + H+ [cytosol] + Pi [cytosol]. MAR05443, encoded by ABCC5.
- bilirubin [extracellular] + glutathionyl-leukotriene C4 [cytosol] + HCO3- [cytosol] → bilirubin [cytosol] + glutathionyl-leukotriene C4 [extracellular] + HCO3- [extracellular]. MAR06108, encoded by SLCO1A2 and SLCO1B3. PMID 14579113, 11076396. Closed in the default model.
- arachidonate [extracellular] + glutathionyl-leukotriene C4 [cytosol] + HCO3- [cytosol] → arachidonate [cytosol] + glutathionyl-leukotriene C4 [extracellular] + HCO3- [extracellular]. MAR06123, encoded by SLCO1B1. PMID 14579113, 11076396. Closed in the default model.
- dehydroepiandrosterone sulfate [extracellular] + glutathionyl-leukotriene C4 [cytosol] + HCO3- [cytosol] → dehydroepiandrosterone sulfate [cytosol] + glutathionyl-leukotriene C4 [extracellular] + HCO3- [extracellular]. MAR06133, encoded by SLCO1B1. PMID 14579113, 11076396. Closed in the default model.
- dehydroepiandrosterone sulfate [cytosol] ⇌ dehydroepiandrosterone sulfate [endoplasmic reticulum]. MAR07951, no gene assigned.
- ATP [cytosol] + dehydroepiandrosterone sulfate [cytosol] + H2O [cytosol] → ADP [cytosol] + dehydroepiandrosterone sulfate [extracellular] + H+ [cytosol] + Pi [cytosol]. Dhea Transport by ABCa11, encoded by ABCC11. Closed in the default model.
- dehydroepiandrosterone sulfate [extracellular] + HCO3- [cytosol] + S-glutathionyl-2-4-dinitrobenzene [cytosol] → dehydroepiandrosterone sulfate [cytosol] + HCO3- [extracellular] + S-glutathionyl-2-4-dinitrobenzene [extracellular]. MAR06134, encoded by SLCO1B1. PMID 14579113, 11076396. Closed in the default model.
- dehydroepiandrosterone sulfate [extracellular] + HCO3- [cytosol] + S-glutathionyl-ethacrynic acid [cytosol] → dehydroepiandrosterone sulfate [cytosol] + HCO3- [extracellular] + S-glutathionyl-ethacrynic acid [extracellular]. MAR06135, encoded by SLCO1B1. PMID 14579113, 11076396. Closed in the default model.
- dehydroepiandrosterone sulfate [extracellular] → dehydroepiandrosterone sulfate [cytosol]. MAR06249, encoded by ABCC11 or SLCO2B1. PMID 12883891, 12856180, 11023036, 1554704, 18021224, 4553030, 793184, 8725559, 8781017, 12739169.
- dehydroepiandrosterone sulfate [extracellular] + HCO3- [cytosol] → dehydroepiandrosterone sulfate [cytosol] + HCO3- [extracellular]. MAR08847, encoded by SLCO1A2 or SLCO1B3 or SLCO1B1 or SLCO2B1. Closed in the default model.
- glutathionyl-leukotriene C4 [cytosol] + HCO3- [cytosol] + prostaglandin D2 [extracellular] → glutathionyl-leukotriene C4 [extracellular] + HCO3- [extracellular] + prostaglandin D2 [cytosol]. MAR06184, encoded by SLCO1B1. PMID 14579113, 11076396. Closed in the default model.
- glutathionyl-leukotriene C4 [cytosol] + HCO3- [cytosol] + Chenodeoxycholate [extracellular] → glutathionyl-leukotriene C4 [extracellular] + HCO3- [extracellular] + Chenodeoxycholate [cytosol]. Resistance-Nodulation-Cell Division (Rnd) Tcdb:2.A.60.1.14, encoded by SLCO1A2. PMID 11076394, 11076396, 14579113. Closed in the default model.
- ATP [cytosol] + H2O [cytosol] + Chenodeoxycholate [cytosol] → ADP [cytosol] + H+ [cytosol] + Pi [cytosol] + Chenodeoxycholate [extracellular]. ATP-Binding Cassette (ABC) Tcdb:3.A.1.208.2, encoded by ABCC2. PMID 14716480, 15209530, 15297262. Closed in the default model.
- 2 Na+ [extracellular] + Chenodeoxycholate [extracellular] → 2 Na+ [cytosol] + Chenodeoxycholate [cytosol]. Glycoside-Pentoside-Hexuronide (Gph):Cation Symporter Tcdb:2.A.28.1.1, encoded by SLC10A1. PMID 11076396, 11819755, 17404808, 6384004. Closed in the default model.
- Chenodeoxycholate [cytosol] → Chenodeoxycholate [endoplasmic reticulum]. Facilitated Diffusion, no gene assigned. PMID 15975683. Closed in the default model.
- PAPS + Chenodeoxycholate → H+ + PAP + sulfochenodeoxycholate in the cytosol. Formation of Sulfochenodeoxycholate, encoded by SULT2A1. PMID 19131563, 16949895. Closed in the default model.
- HCO3- [cytosol] + S-glutathionyl-2-4-dinitrobenzene [cytosol] + Chenodeoxycholate [extracellular] → HCO3- [extracellular] + S-glutathionyl-2-4-dinitrobenzene [extracellular] + Chenodeoxycholate [cytosol]. Resistance-Nodulation-Cell Division (Rnd) Tcdb:2.A.60.1.14, encoded by SLCO1A2. PMID 11076394, 11076396, 14579113. Closed in the default model.
- HCO3- [cytosol] + S-glutathionyl-ethacrynic acid [cytosol] + Chenodeoxycholate [extracellular] → HCO3- [extracellular] + S-glutathionyl-ethacrynic acid [extracellular] + Chenodeoxycholate [cytosol]. Resistance-Nodulation-Cell Division (Rnd) Tcdb:2.A.60.1.14, encoded by SLCO1A2. PMID 11076394, 11076396, 14579113.
- Pi [mitochondria] + succinate [cytosol] → Pi [cytosol] + succinate [mitochondria]. MAR04862, encoded by SLC25A10. PMID 14598172, 10585886, 4424886, 4441366, 5099217, 8329439.
- succinate [cytosol] ⇌ succinate [peroxisome]. MAR06987, no gene assigned.
- malate [cytosol] + Pi [mitochondria] → malate [mitochondria] + Pi [cytosol]. MAR04865, encoded by SLC25A10. PMID 14598172, 10585886, 4424886, 4441366, 5099217, 8329439.
- malate [extracellular] ⇌ malate [cytosol]. Transport of L-Malate, no gene assigned.
- AKG [cytosol] + 5-hydroxytryptophol [extracellular] ⇌ 5-hydroxytryptophol [cytosol] + AKG [extracellular]. Transport by Oat1/Oat3 into Extracellular Space, encoded by SLC22A8 or SLC22A6. PMID 14737013.
- L-2-aminoadipate [extracellular] ⇌ L-2-aminoadipate [cytosol]. Transport of L-2-Aminoadipate, no gene assigned.
- acetoacetate [cytosol] + H+ [cytosol] → acetoacetate [mitochondria] + H+ [mitochondria]. MAR04977, encoded by SLC16A1. PMID 12739169, 18305372.
- acetoacetate [cytosol] → acetoacetate [peroxisome]. Acetoacetate Intracellular Transport Unknown Mechanism (EC 2.3.1.16), no gene assigned. Closed in the default model.
- Na+ [extracellular] + pyruvate [extracellular] → Na+ [cytosol] + pyruvate [cytosol]. Pyruvate Transport by Smct1, encoded by SLC5A8. Closed in the default model.
- 2-hydroxybutyrate [cytosol] + retinoate [extracellular] → 2-hydroxybutyrate [extracellular] + retinoate [cytosol]. MAR06013, encoded by SLC16A8 or SLC16A6 or SLC16A7 or SLC16A3 or SLC16A1 or SLC16A4 or SLC16A5. PMID 12739169. Closed in the default model.
- (R)-3-hydroxybutanoate [cytosol] + retinoate [extracellular] → (R)-3-hydroxybutanoate [extracellular] + retinoate [cytosol]. MAR06053, encoded by SLC16A8 or SLC16A6 or SLC16A7 or SLC16A3 or SLC16A1 or SLC16A4 or SLC16A5. PMID 12739169. Closed in the default model.
- acetate [cytosol] ⇌ acetate [mitochondria]. MAR05292, encoded by SLC16A12 or SLC16A9 or SLC16A13. PMID 11004451, 911815.
- acetate [peroxisome] ⇌ acetate [cytosol]. MAR09679, no gene assigned.
- acetate [cytosol] ⇌ acetate [Golgi apparatus]. MAR08496, encoded by SLC16A12 or SLC16A9 or SLC16A13.
- acetate [cytosol] + H+ [cytosol] → acetate [mitochondria] + H+ [mitochondria]. Acetate Mitochondrial Transport via Proton Symport (EC 2.1.1.4), no gene assigned. PMID 10198029, 15755952. Closed in the default model.
- (R)-3-hydroxybutanoate [cytosol] + H+ [cytosol] → (R)-3-hydroxybutanoate [mitochondria] + H+ [mitochondria]. MAR05016, encoded by SLC16A1. PMID 12739169, 18305372.
- (R)-3-hydroxybutanoate [mitochondria] + H+ [inner mitochondria] → (R)-3-hydroxybutanoate [cytosol] + H+ [mitochondria]. MAR05015, no gene assigned. Closed in the default model.
- folate [extracellular] + HCO3- [cytosol] → folate [cytosol] + HCO3- [extracellular]. Folate Transport by OATP, encoded by SLCO1A2 or SLCO1B1. Closed in the default model.
- hydroxide [extracellular] + THF [cytosol] ⇌ hydroxide [cytosol] + THF [extracellular]. MAR07685, encoded by SLC19A1. PMID 9602167.
- hydroxide [cytosol] + thiamin-P [extracellular] ⇌ hydroxide [extracellular] + thiamin-P [cytosol]. MAR07686, encoded by SLC19A1. PMID 9602167.
- 3 hydroxide [extracellular] + thiamin-PPP [cytosol] → 3 hydroxide [cytosol] + thiamin-PPP [extracellular]. MAR07687, encoded by SLC19A1. PMID 9602167.
- hydroxide [cytosol] + thiamin-P [mitochondria] → hydroxide [mitochondria] + thiamin-P [cytosol]. MAR08745, no gene assigned. Closed in the default model.
- H2O [cytosol] + thiamin-P [extracellular] ⇌ H2O [extracellular] + thiamin-P [cytosol]. Thiamine Monophosphate Transport in via Anion Antiport, encoded by SLC19A1. PMID 10542220, 14770311.
- H2O [mitochondria] + thiamin-P [cytosol] ⇌ H2O [cytosol] + thiamin-P [mitochondria]. Thiamine Monophosphate Transport, Mitochondrial, no gene assigned. PMID 12014993, 9755848.
- 20alpha-hydroxy-4-pregnen-3-one [extracellular] + hydroxide [cytosol] ⇌ 20alpha-hydroxy-4-pregnen-3-one [cytosol] + hydroxide [extracellular]. Hydroxyprogesterone Transport, Antiport, encoded by SLC19A1. PMID 17687501.
- 20alpha-hydroxy-4-pregnen-3-one [cytosol] ⇌ 20alpha-hydroxy-4-pregnen-3-one [extracellular]. MAR07977, no gene assigned.
- 20alpha-hydroxy-4-pregnen-3-one [extracellular] + ATP [cytosol] + H2O [cytosol] + Na+ [extracellular] → 20alpha-hydroxy-4-pregnen-3-one [cytosol] + ADP [cytosol] + H+ [cytosol] + Na+ [cytosol] + Pi [cytosol]. Hydroxyprogesterone Transport, Active, no gene assigned. PMID 14980004. Closed in the default model.
- 4-coumarate [cytosol] + hydroxide [extracellular] ⇌ hydroxide [cytosol] + 4-coumarate [extracellular]. Transport of Trans-4-Coumarate, Extracellular, encoded by SLC22A11. PMID 21538853, 17229912.
- hydroxide [cytosol] + 5,10-methylene-THF [extracellular] ⇌ 5,10-methylene-THF [cytosol] + hydroxide [extracellular]. Transport by Rfc into Extracellular Space, encoded by SLC19A1. PMID 12852262.
- 5,10-methylene-THF [cytosol] ⇌ 5,10-methylene-THF [mitochondria]. MAR03950, no gene assigned.
- 5,10-methylene-THF [cytosol] + ATP [cytosol] + H2O [cytosol] → ADP [cytosol] + H+ [cytosol] + Pi [cytosol] + 5,10-methylene-THF [extracellular]. Transport by ABCa11 into Extracellular Space, encoded by ABCB4 or ABCC2 or ABCC1 or ABCC5 or ABCG2 or ABCC11 or ABCC4. PMID 21568705. Closed in the default model.
- H+ [extracellular] + 5,10-methylene-THF [extracellular] → 5,10-methylene-THF [cytosol] + H+ [cytosol]. Transport by Pcet into Extracellular Space, encoded by SLC46A1. PMID 24653705, 23609145. Closed in the default model.
- 5,10-methylene-THF [extracellular] → 5,10-methylene-THF [cytosol]. Transport by Folr into Extracellular Space (EC 3.6.3.44), encoded by FOLR1 or FOLR3 or FOLR2. PMID 21568705. Closed in the default model.
- H2O [cytosol] + THF [extracellular] ⇌ H2O [extracellular] + THF [cytosol]. Tetrahydrofolate Transport via Anion Antiport, encoded by SLC19A1. PMID 11375437, 14770311.
- THF [cytosol] → THF [mitochondria]. MAR03952, no gene assigned. Closed in the default model.
- THF [cytosol] ⇌ THF [lysosome]. MAR08134, no gene assigned.
- chloride [extracellular] + Na+ [extracellular] → chloride [cytosol] + Na+ [cytosol]. MAR06524, encoded by SLC12A3. Closed in the default model.
- chloride [extracellular] + HCO3- [cytosol] → chloride [cytosol] + HCO3- [extracellular]. MAR06525, encoded by SLC4A1 or CELSR3 or SLC26A4 or SLC26A3 or SLC4A9 or SLC4A3 or SLC4A2. Closed in the default model.
- 2 chloride [extracellular] + Na+ [extracellular] + NH4+ [extracellular] → 2 chloride [cytosol] + Na+ [cytosol] + NH4+ [cytosol]. MAR06526, encoded by SLC12A2 or SLC12A1. Closed in the default model.
- chloride [extracellular] + NH4+ [extracellular] → chloride [cytosol] + NH4+ [cytosol]. MAR06527, encoded by SLC12A7 or SLC12A4 or SLC12A6.
- 2 chloride [extracellular] + HCO3- [cytosol] → 2 chloride [cytosol] + HCO3- [extracellular]. MAR06532, encoded by SLC4A8 or SLC4A10 or SLC26A6.
- chloride [extracellular] + 2 HCO3- [cytosol] → chloride [cytosol] + 2 HCO3- [extracellular]. MAR06534, encoded by SLC26A8 or SLC26A7 or SLC26A2 or SLC26A9. Closed in the default model.
- chloride [extracellular] + 2 iodide [cytosol] → chloride [cytosol] + 2 iodide [extracellular]. MAR08671, encoded by SLC26A4.
- iodide [extracellular] + Na+ [extracellular] → iodide [cytosol] + Na+ [cytosol]. MAR06989, encoded by SLC5A5. Closed in the default model.
- iodide [cytosol] → iodide [extracellular]. MAR07739, encoded by SLC5A8. Closed in the default model.
- iodide [extracellular] + 2 Na+ [extracellular] → iodide [cytosol] + 2 Na+ [cytosol]. MAR08924, encoded by SLC5A5. Closed in the default model.
- iodide [cytosol] ⇌ iodide [endoplasmic reticulum]. MAR06990, no gene assigned.
- alanine [extracellular] + chloride [extracellular] + 2 Na+ [extracellular] → alanine [cytosol] + chloride [cytosol] + 2 Na+ [cytosol]. MAR09591, encoded by SLC6A9 or SLC6A14. Closed in the default model.
- alanine [cytosol] + glycine [extracellular] ⇌ alanine [extracellular] + glycine [cytosol]. MAR05458, encoded by SLC7A5 or SLC7A10 or SLC3A2. PMID 14770309, 14770310.
- alanine [extracellular] → alanine [cytosol]. MAR05077, encoded by (SLC7A8 and SLC3A2) or SLC7A2 or SLC7A5 or SLC36A1 or SLC7A10 or SLC7A1 or SLC43A1 or SLC7A7 or SLC7A3 or SLC43A2. PMID 12930836, 16288981, 911815, 10049700, 10574970, 11389679, 11557028, 11564694, 12824232, 14574404. Closed in the default model.
- alanine [cytosol] + glutamine [extracellular] ⇌ alanine [extracellular] + glutamine [cytosol]. MAR05473, encoded by SLC7A5 or SLC7A10 or SLC3A2. PMID 14770309, 14770310.
- alanine [extracellular] + Na+ [extracellular] → alanine [cytosol] + Na+ [cytosol]. MAR05305, encoded by SLC7A2 or SLC6A15 or SLC1A5 or SLC38A1 or SLC1A4 or SLC38A2 or SLC38A4 or SLC7A1 or SLC7A3 or SLC6A19 or SLC6A14. PMID 12845534, 10823827, 11452978, 15632147. Closed in the default model.
- alanine [cytosol] + serine [extracellular] ⇌ alanine [extracellular] + serine [cytosol]. MAR05474, encoded by SLC7A5. PMID 14770309, 14770310.
- alanine [extracellular] + H+ [cytosol] + 2 Na+ [extracellular] → alanine [cytosol] + H+ [extracellular] + 2 Na+ [cytosol]. MAR05307, encoded by SLC38A5 or SLC38A3. Closed in the default model.
- alanine [cytosol] + methionine [extracellular] ⇌ alanine [extracellular] + methionine [cytosol]. MAR05475, encoded by SLC7A5. PMID 14770309, 14770310.
- alanine [cytosol] + tryptophan [extracellular] ⇌ alanine [extracellular] + tryptophan [cytosol]. MAR05476, encoded by SLC7A5. PMID 14770309, 14770310.
- alanine [cytosol] + phenylalanine [extracellular] ⇌ alanine [extracellular] + phenylalanine [cytosol]. MAR05477, encoded by SLC7A5. PMID 14770309, 14770310.
- alanine [cytosol] + tyrosine [extracellular] ⇌ alanine [extracellular] + tyrosine [cytosol]. MAR05478, encoded by SLC7A5. PMID 14770309, 14770310.
- alanine [cytosol] + cysteine [extracellular] ⇌ alanine [extracellular] + cysteine [cytosol]. MAR05479, encoded by SLC7A5. PMID 14770309, 14770310.
- alanine [cytosol] + leucine [extracellular] ⇌ alanine [extracellular] + leucine [cytosol]. MAR05480, encoded by SLC7A5. PMID 14770309, 14770310.
- alanine [cytosol] + proline [extracellular] ⇌ alanine [extracellular] + proline [cytosol]. MAR05481, encoded by SLC7A5. PMID 14770309, 14770310.
- alanine [cytosol] + asparagine [extracellular] ⇌ alanine [extracellular] + asparagine [cytosol]. MAR05482, encoded by SLC7A5. PMID 14770309, 14770310.
- alanine [cytosol] + valine [extracellular] ⇌ alanine [extracellular] + valine [cytosol]. MAR05483, encoded by SLC7A5. PMID 14770309, 14770310.
- alanine [cytosol] + threonine [extracellular] ⇌ alanine [extracellular] + threonine [cytosol]. MAR05484, encoded by SLC7A5. PMID 14770309, 14770310.
- alanine [cytosol] + homoserine [extracellular] ⇌ alanine [extracellular] + homoserine [cytosol]. MAR05485, encoded by SLC7A5. PMID 14770309, 14770310.
- alanine [cytosol] + isoleucine [extracellular] ⇌ alanine [extracellular] + isoleucine [cytosol]. MAR05486, encoded by SLC7A5. PMID 14770309, 14770310.
- alanine [extracellular] + glycine [cytosol] + Na+ [extracellular] → alanine [cytosol] + glycine [extracellular] + Na+ [cytosol]. MAR05602, encoded by SLC7A6 or SLC7A5. PMID 14770309, 14770310.
- alanine [cytosol] + glycine [extracellular] + Na+ [extracellular] → alanine [extracellular] + glycine [cytosol] + Na+ [cytosol]. MAR05587, encoded by SLC7A6 or SLC7A5. PMID 14770309, 14770310.
- alanine [extracellular] + glutamine [cytosol] + Na+ [extracellular] → alanine [cytosol] + glutamine [extracellular] + Na+ [cytosol]. MAR05603, encoded by SLC7A6 or SLC1A5. PMID 14770309, 14770310.
- alanine [cytosol] + glutamine [extracellular] + Na+ [extracellular] → alanine [extracellular] + glutamine [cytosol] + Na+ [cytosol]. MAR05618, encoded by SLC7A6 or SLC1A5. PMID 14770309, 14770310.
- alanine [extracellular] + Na+ [extracellular] + serine [cytosol] → alanine [cytosol] + Na+ [cytosol] + serine [extracellular]. MAR05604, encoded by SLC7A6 or SLC1A5 or SLC1A4. PMID 14770309, 14770310.
- alanine [cytosol] + Na+ [extracellular] + serine [extracellular] → alanine [extracellular] + Na+ [cytosol] + serine [cytosol]. MAR05633, encoded by SLC7A6 or SLC1A5 or SLC1A4. PMID 14770309, 14770310.
- alanine [extracellular] + methionine [cytosol] + Na+ [extracellular] → alanine [cytosol] + methionine [extracellular] + Na+ [cytosol]. MAR05605, encoded by SLC7A6 or SLC7A5. PMID 14770309, 14770310.
- alanine [cytosol] + methionine [extracellular] + Na+ [extracellular] → alanine [extracellular] + methionine [cytosol] + Na+ [cytosol]. MAR05648, encoded by SLC7A6 or SLC7A5. PMID 14770309, 14770310.
- alanine [extracellular] + Na+ [extracellular] + tryptophan [cytosol] → alanine [cytosol] + Na+ [cytosol] + tryptophan [extracellular]. MAR05606, encoded by SLC7A6 or SLC7A5. PMID 14770309, 14770310.
- alanine [cytosol] + Na+ [extracellular] + tryptophan [extracellular] → alanine [extracellular] + Na+ [cytosol] + tryptophan [cytosol]. MAR05663, encoded by SLC7A6 or SLC7A5. PMID 14770309, 14770310.
- alanine [extracellular] + Na+ [extracellular] + phenylalanine [cytosol] → alanine [cytosol] + Na+ [cytosol] + phenylalanine [extracellular]. MAR05607, encoded by SLC7A6 or SLC7A5. PMID 14770309, 14770310.
- alanine [cytosol] + Na+ [extracellular] + phenylalanine [extracellular] → alanine [extracellular] + Na+ [cytosol] + phenylalanine [cytosol]. MAR05678, encoded by SLC7A6. PMID 14770309, 14770310.
- alanine [extracellular] + Na+ [extracellular] + tyrosine [cytosol] → alanine [cytosol] + Na+ [cytosol] + tyrosine [extracellular]. MAR05608, encoded by SLC7A6 or SLC7A5. PMID 14770309, 14770310.
- alanine [cytosol] + Na+ [extracellular] + tyrosine [extracellular] → alanine [extracellular] + Na+ [cytosol] + tyrosine [cytosol]. MAR05693, encoded by SLC7A6. PMID 14770309, 14770310.
- alanine [extracellular] + cysteine [cytosol] + Na+ [extracellular] → alanine [cytosol] + cysteine [extracellular] + Na+ [cytosol]. MAR05609, encoded by SLC7A6 or SLC1A5 or SLC1A4. PMID 14770309, 14770310.
- alanine [cytosol] + cysteine [extracellular] + Na+ [extracellular] → alanine [extracellular] + cysteine [cytosol] + Na+ [cytosol]. MAR05708, encoded by SLC7A6 or SLC1A5 or SLC1A4. PMID 14770309, 14770310.
- alanine [extracellular] + leucine [cytosol] + Na+ [extracellular] → alanine [cytosol] + leucine [extracellular] + Na+ [cytosol]. MAR05610, encoded by SLC7A6 or SLC7A5. PMID 14770309, 14770310.
- alanine [cytosol] + leucine [extracellular] + Na+ [extracellular] → alanine [extracellular] + leucine [cytosol] + Na+ [cytosol]. MAR05723, encoded by SLC7A6. PMID 14770309, 14770310.
- alanine [extracellular] + Na+ [extracellular] + proline [cytosol] → alanine [cytosol] + Na+ [cytosol] + proline [extracellular]. MAR05611, encoded by SLC7A6 or SLC7A5. PMID 14770309, 14770310.
- alanine [cytosol] + Na+ [extracellular] + proline [extracellular] → alanine [extracellular] + Na+ [cytosol] + proline [cytosol]. MAR05738, encoded by SLC7A6. PMID 14770309, 14770310.
- alanine [extracellular] + asparagine [cytosol] + Na+ [extracellular] → alanine [cytosol] + asparagine [extracellular] + Na+ [cytosol]. MAR05612, encoded by SLC7A6 or SLC1A5. PMID 14770309, 14770310.
- alanine [cytosol] + asparagine [extracellular] + Na+ [extracellular] → alanine [extracellular] + asparagine [cytosol] + Na+ [cytosol]. MAR05753, encoded by SLC7A6 or SLC1A5. PMID 14770309, 14770310.
- alanine [extracellular] + Na+ [extracellular] + valine [cytosol] → alanine [cytosol] + Na+ [cytosol] + valine [extracellular]. MAR05613, encoded by SLC7A6 or SLC7A5. PMID 14770309, 14770310.
- alanine [cytosol] + Na+ [extracellular] + valine [extracellular] → alanine [extracellular] + Na+ [cytosol] + valine [cytosol]. MAR05768, encoded by SLC7A6. PMID 14770309, 14770310.
- alanine [extracellular] + Na+ [extracellular] + threonine [cytosol] → alanine [cytosol] + Na+ [cytosol] + threonine [extracellular]. MAR05614, encoded by SLC7A6 or SLC1A5 or SLC1A4. PMID 14770309, 14770310.
- alanine [cytosol] + Na+ [extracellular] + threonine [extracellular] → alanine [extracellular] + Na+ [cytosol] + threonine [cytosol]. MAR05783, encoded by SLC7A6 or SLC1A5 or SLC1A4. PMID 14770309, 14770310.
- alanine [extracellular] + homoserine [cytosol] + Na+ [extracellular] → alanine [cytosol] + homoserine [extracellular] + Na+ [cytosol]. MAR05615, encoded by SLC7A6 or SLC7A5. PMID 14770309, 14770310.
- alanine [cytosol] + homoserine [extracellular] + Na+ [extracellular] → alanine [extracellular] + homoserine [cytosol] + Na+ [cytosol]. MAR05798, encoded by SLC7A6. PMID 14770309, 14770310.
- alanine [extracellular] + isoleucine [cytosol] + Na+ [extracellular] → alanine [cytosol] + isoleucine [extracellular] + Na+ [cytosol]. MAR05616, encoded by SLC7A6 or SLC7A5. PMID 14770309, 14770310.
- alanine [cytosol] + isoleucine [extracellular] + Na+ [extracellular] → alanine [extracellular] + isoleucine [cytosol] + Na+ [cytosol]. MAR05813, encoded by SLC7A6. PMID 14770309, 14770310.
- alanine [extracellular] + lysine [cytosol] + Na+ [extracellular] → alanine [cytosol] + lysine [extracellular] + Na+ [cytosol]. MAR05832, encoded by SLC7A6. PMID 14770309, 14770310.
- alanine [cytosol] + lysine [extracellular] → alanine [extracellular] + lysine [cytosol]. MAR05908, encoded by SLC7A9 and SLC7A6 and SLC3A1. PMID 14770309, 14770310.
- alanine [extracellular] + arginine [cytosol] + Na+ [extracellular] → alanine [cytosol] + arginine [extracellular] + Na+ [cytosol]. MAR05833, encoded by SLC7A6. PMID 14770309, 14770310.
- alanine [cytosol] + arginine [extracellular] → alanine [extracellular] + arginine [cytosol]. MAR05924, encoded by SLC7A9 and SLC7A6 and SLC3A1. PMID 14770309, 14770310.
- alanine [extracellular] + Na+ [extracellular] + ornithine [cytosol] → alanine [cytosol] + Na+ [cytosol] + ornithine [extracellular]. MAR05834, encoded by SLC7A6. PMID 14770309, 14770310.
- alanine [cytosol] + ornithine [extracellular] → alanine [extracellular] + ornithine [cytosol]. MAR05940, encoded by SLC7A9 and SLC7A6 and SLC3A1. PMID 14770309, 14770310.
- alanine [extracellular] + histidine [cytosol] + Na+ [extracellular] → alanine [cytosol] + histidine [extracellular] + Na+ [cytosol]. MAR05835, encoded by SLC7A6. PMID 14770309, 14770310.
- alanine [cytosol] + histidine [extracellular] → alanine [extracellular] + histidine [cytosol]. MAR05956, encoded by SLC7A9 and SLC7A6 and SLC3A1. PMID 14770309, 14770310.
- alanine [extracellular] + citrulline [cytosol] + Na+ [extracellular] → alanine [cytosol] + citrulline [extracellular] + Na+ [cytosol]. MAR05836, encoded by SLC7A6. PMID 14770309, 14770310.
- alanine [cytosol] + citrulline [extracellular] → alanine [extracellular] + citrulline [cytosol]. MAR05972, encoded by SLC7A9 and SLC7A6 and SLC3A1. PMID 14770309, 14770310.
- alanine [extracellular] + H+ [extracellular] → alanine [cytosol] + H+ [cytosol]. MAR06372, encoded by SLC36A1 or SLC36A4 or SLC36A3 or SLC36A2. PMID 12748860. Closed in the default model.
- alanine [cytosol] → alanine [mitochondria]. MAR05113, encoded by SFXN1. PMID 30442778.
- alanine [cytosol] → alanine [peroxisome]. MAR04790, no gene assigned. Closed in the default model.